Reactions with no subsystem in Microlunatus phosphovorus (strain ATCC 700054 / DSM 10555 / JCM 9379 / NBRC 101784 / NCIMB 13414 / VKM Ac-1990 / NM-1) (part 6 of 6)
Subsystem of Path2Models BMID000000141868, a genome-scale metabolic model of Microlunatus phosphovorus (strain ATCC 700054 / DSM 10555 / JCM 9379 / NBRC 101784 / NCIMB 13414 / VKM Ac-1990 / NM-1). It holds 830 reactions and 657 genes.

694. MNXR26467_i, EC 1.7.3.3
   H(+) + urate + H2O + dioxygen <=> 5-hydroxyisouric acid + hydrogen peroxide  (intracellular)
   Genes: MetaCyc_GHBY_2232_MONOMER

695. MNXR37809_i, EC 1.13.11.11, 1.13.11.52
   2 H(+) + dioxygen + L-tryptophan zwitterion <=> N-formylkynurenine  (intracellular)
   Genes: MetaCyc_GHBY_2923_MONOMER

696. MNXR63154_i, EC 1.14.14.-
   H(+) + H2O + an oxidized flavin + N-(2-methylpropyl)hydroxylamine <=> reduced flavin + 2-methylpropanaminium + dioxygen  (intracellular)
   Genes: MetaCyc_GHBY_470_MONOMER

697. MNXR61914_i, EC 1.9.3.1
   2 H2O + 4 ferricytochrome c <=> 4 a reduced c-type cytochrome + dioxygen  (intracellular)
   Genes: MetaCyc_GHBY_4213_MONOMER or MetaCyc_GHBY_4229_MONOMER or MetaCyc_GHBY_4230_MONOMER or MetaCyc_GHBY_4231_MONOMER

698. MNXR61965_i, EC 5.3.1.12
   keto-D-fructuronate <=> D-glucuronate  (intracellular)
   Genes: MetaCyc_GHBY_573_MONOMER

699. MNXR61487_i, EC 2.1.1.63
   a DNA containing 6-O-methylguanine + peptidyl-cysteine <=> DNA (without 6-O-methylguanine) + a protein-S-methyl-L-cysteine  (intracellular)
   Genes: MetaCyc_GHBY_840_MONOMER or MetaCyc_GHBY_3626_MONOMER

700. MNXR63856_i
   sn-glycerol 1-phosphate(2-) + a diacylglycerol prolipoprotein <=> a prolipoprotein + sn-glycerol 3-phosphate(2-)  (intracellular)
   Genes: MetaCyc_GHBY_2947_MONOMER

701. MNXR55516_i, EC 1.1.5.3, 1.1.99.5
   Ubiquinone-8 + sn-glycerol 3-phosphate(2-) <=> ubiquinol-8 + glycerone phosphate  (intracellular)
   Genes: MetaCyc_GHBY_186_MONOMER or MetaCyc_GHBY_1231_MONOMER or MetaCyc_GHBY_4128_MONOMER

702. MNXR49865_i, EC 1.1.5.3
   glycerone phosphate + an electron-transfer-related quinol <=> an electron-transfer-related quinone + sn-glycerol 3-phosphate(2-)  (intracellular)
   Genes: MetaCyc_GHBY_186_MONOMER or MetaCyc_GHBY_1231_MONOMER or MetaCyc_GHBY_4128_MONOMER

703. MNXR63160_i, EC 3.4.11.2
   H2O + 4-hydroxy-2-nonenal-[Cys-Gly] conjugate <=> glycine + 4-hydroxy-2-nonenal-[L-Cys] conjugate  (intracellular)
   Genes: MetaCyc_GHBY_3707_MONOMER or MetaCyc_GHBY_4372_MONOMER

704. MNXR36124_i, EC 3.4.11.2
   S-alkyl-L-cysteine + glycine <=> a [Cys-Gly]-S-conjugate + H2O  (intracellular)
   Genes: MetaCyc_GHBY_3707_MONOMER or MetaCyc_GHBY_4372_MONOMER

705. MNXR24306_i, EC 3.1.26.12
   a polycistronic tRNA precursor <=> a polycistronic tRNA precursor + a tRNA precursor with a 5' extension and a long 3' trailer  (intracellular)
   Genes: MetaCyc_GHBY_1612_MONOMER or MetaCyc_GHBY_3645_MONOMER or MetaCyc_GHBY_4305_MONOMER

706. MNXR20332_i, EC 5.3.3.8
   a cis-3-enoyl-CoA <=> a trans-2-enoyl-CoA  (intracellular)
   Genes: MetaCyc_GHBY_4334_MONOMER

707. MNXR63994_i
   AH2 + (S)-DNPA <=> 5-Deoxodihydrokalafungin + an oxidized electron acceptor  (intracellular)

708. MNXR24137_i, EC 3.2.2.27
   uracil + an AP(apurinic or apyrimidinic) site created by glycosylic bond cleavage <=> a DNA with uracil  (intracellular)
   Genes: MetaCyc_GHBY_4437_MONOMER

709. MNXR21182_i
   4 H2O + 2 a peptidoglycan dimer (mycobacteria) <=> H(+) + a peptidoglycan with D,D cross-links (mycobacteria) + 4 D-alanine zwitterion + ω, mono-trans,octa-cis-decaprenyl diphosphate  (intracellular)
   Genes: MetaCyc_GHBY_2781_MONOMER

710. MNXR21372_i, EC 2.4.1.-
   H(+) + ω, mono-trans,octa-cis-decaprenyl diphosphate + a peptidoglycan dimer (mycobacteria) <=> 2 N-acetylglucosamine--N-acetylmuramyl-(pentapeptide) pyrophosphoryl-decaprenol  (intracellular)
   Genes: MetaCyc_GHBY_2781_MONOMER

711. MNXR21181_i
   4 H2O + 2 a peptidoglycan dimer (mycobacteria) <=> H(+) + a peptidoglycan with L,D cross-links (mycobacteria) + 4 D-alanine zwitterion + ω, mono-trans,octa-cis-decaprenyl diphosphate  (intracellular)
   Genes: MetaCyc_GHBY_4432_MONOMER

712. MNXR19855_i, EC 3.4.17.13
   D-alanine zwitterion + N-Acetyl-D-glucosaminyl-N-acetylmuramoyl-L-Ala-D-glutamyl-6-carboxy-L-lysine <=> N-Acetyl-D-glucosaminyl-N-acetylmuramoyl-L-Ala-D-glutamyl-6-carboxy-L-lysyl-D-alanine + H2O  (intracellular)
   Genes: MetaCyc_GHBY_4683_MONOMER

713. MNXR26737_i, EC 3.4.17.13
   H2O + L-alanyl-gamma-D-glutamyl-meso-diaminopimelate-D-alanine <=> L-alanyl-gamma-D-glutamyl-meso-diaminopimelate + D-alanine zwitterion  (intracellular)
   Genes: MetaCyc_GHBY_4683_MONOMER

714. MNXR62358_i, EC 3.4.16.4
   H(+) + a peptidoglycan with D,D cross-link (E. faecium) + 4 D-alanine zwitterion + Undecaprenyl diphosphate <=> 2 a peptidoglycan dimer (E. faeciums) + 3 H2O  (intracellular)
   Genes: MetaCyc_GHBY_1705_MONOMER or MetaCyc_GHBY_4312_MONOMER

715. MNXR62357_i, EC 2.4.1.129
   H(+) + a peptidoglycan dimer (E. faeciums) + Undecaprenyl diphosphate <=> 2 N-acetylmuramoyl-L-alanyl-D-isoglutaminyl-N-(β-D-asparaginyl)-L-lysyl-D-alanyl-D-alanine-diphosphoundecaprenyl-N-acetylglucosamine  (intracellular)
   Genes: MetaCyc_GHBY_4159_MONOMER

716. MNXR62348_i, EC 3.4.16.4
   a peptidoglycan dimer (meso-diaminopimelate containing) + 2 H2O <=> a peptidoglycan with D,D cross-links (meso-diaminopimelate containing) + 2 D-alanine zwitterion + Undecaprenyl diphosphate  (intracellular)
   Genes: MetaCyc_GHBY_1705_MONOMER or MetaCyc_GHBY_4312_MONOMER

717. MNXR62278_i, EC 3.4.16.4
   H(+) + a peptidoglycan with D,D cross-link (S. aureus) + 4 D-alanine zwitterion + Undecaprenyl diphosphate <=> 2 a peptidoglycan dimer (S. aureus) + 3 H2O  (intracellular)
   Genes: MetaCyc_GHBY_1705_MONOMER or MetaCyc_GHBY_4312_MONOMER

718. MNXR62347_i, EC 2.4.1.129
   H(+) + a peptidoglycan dimer (S. aureus) + Undecaprenyl diphosphate <=> 2 undecaprenyldiphospho-N-acetyl-(N-acetylglucosaminyl)muramoyl-L-alanyl-D-isoglutaminyl-(glycyl)5-L-lysyl-D-alanyl-D-alanine  (intracellular)
   Genes: MetaCyc_GHBY_4159_MONOMER

719. MNXR19851_i, EC 3.4.16.4
   D-alanine zwitterion + a N-acetylglucosamine--N-acetylmuramyl-(tetrapeptide) pyrophosphoryl-undecaprenol <=> a lipid II + H2O  (intracellular)
   Genes: MetaCyc_GHBY_1705_MONOMER or MetaCyc_GHBY_4312_MONOMER

720. MNXR61525_i, EC 2.4.1.129
   undecaprenyldiphosphonato-N-acetyl-(N-acetylglucosaminyl)muramoyl-L-alanyl-gamma-D-glutamyl-L-lysyl-D-alanyl-D-alanine + peptidoglycan <=> peptidoglycan + Undecaprenyl diphosphate  (intracellular)
   Genes: MetaCyc_GHBY_4159_MONOMER

721. MNXR61699_i, EC 3.2.1.17
   H2O + peptidoglycan <=> N-acetyl-D-glucosamine + a peptidoglycan with cleaved N-acetyl-glucosamine  (intracellular)
   Genes: MetaCyc_GHBY_2931_MONOMER

722. MNXR62645_i, EC 3.2.1.52
   H2O + beta-D-GlcpNAc-(1->4)-beta-D-GlcpNAc-(1->4)-beta-D-GlcpNAc <=> N-acetyl-D-glucosamine + N,N'-diacetylchitobiose  (intracellular)
   Genes: MetaCyc_GHBY_835_MONOMER

723. MNXR63920_i, EC 2.4.1.129
   H(+) + a peptidoglycan dimer (meso-diaminopimelate containing) + Undecaprenyl diphosphate <=> 2 N-acetylmuramoyl-L-alanyl-D-glutamyl-meso-2,6-diaminopimelyl-D-alanyl-D-alanine-diphosphoundecaprenyl-N-acetylglucosamine  (intracellular)
   Genes: MetaCyc_GHBY_4159_MONOMER

724. citrate hydroxymutase (MNXR30608_i), EC 4.2.1.3
   isocitrate(3-) <=> citrate  (intracellular)
   Genes: MLP_22650

725. 3-isopropylmalate dehydratase (MNXR6217_i), EC 4.2.1.33
   (2S)-2-isopropylmalate(2-) <=> (2R,3S)-3-isopropylmalate(2-)  (intracellular)
   Genes: MLP_20840 or MLP_20850 or MetaCyc_GHBY_2102_MONOMER or MetaCyc_GHBY_2103_MONOMER

726. RXN-13908
   10-formyltetrahydrofolate-4a-carbinolamine: C20H21N7O8 <=> q-10-formyldihydrofolate: C20H19N7O7 + H2O  (intracellular)
   Genes: MetaCyc_GHBY_2805_MONOMER

727. MNXR24146_i
   DNA with G-A mismatch <=> DNA with removed adenine mismatch leaving an AP site  (intracellular)
   Genes: MetaCyc_GHBY_4855_MONOMER

728. MNXR49336_i, EC 5.2.1.8
   peptidylproline (ω = 180) <=> peptidylproline (ω = 0)  (intracellular)
   Genes: MetaCyc_GHBY_1772_MONOMER or MetaCyc_GHBY_3024_MONOMER or MetaCyc_GHBY_3306_MONOMER or MetaCyc_GHBY_4205_MONOMER

729. MNXR24216_i, EC 3.2.2.20
   3-methyladenine + a DNA containing a purinic site <=> a DNA with alkylated adenine + H2O  (intracellular)
   Genes: MetaCyc_GHBY_1203_MONOMER

730. MNXR48354_i, EC 5.4.99.12
   a tRNA pseudouridine38-40 <=> a tRNA uridine38-40  (intracellular)
   Genes: MetaCyc_GHBY_1589_MONOMER or MetaCyc_GHBY_1197_MONOMER

731. MNXR11325_i, EC 2.7.8.26
   H(+) + GMP(3-) + adenosylcobalamin 5'-phosphate <=> adenosylcobinamide-GDP + alpha-ribazole 5'-phosphate(2-)  (intracellular)
   Genes: MetaCyc_GHBY_315_MONOMER

732. MNXR61714_i, EC 3.2.1.55
   H2O + a (1->5)-α-L-arabinan oligosaccharide <=> beta-L-arabinofuranose  (intracellular)
   Genes: MetaCyc_GHBY_1170_MONOMER

733. MNXR61609_i, EC 2.7.1.156
   H(+) + a purine diphosphate + adenosylcobinamide phosphate(1-) <=> a purine triphosphate + adenosylcobinamide  (intracellular)
   Genes: MetaCyc_GHBY_310_MONOMER

734. MNXR61842_i, EC 6.3.1.10
   H(+) + adenosylcobinamide + ADP + phosphate <=> 1-amino-propan-2-ol + ATP + adenosylcobyrate  (intracellular)
   Genes: MetaCyc_GHBY_309_MONOMER

735. aryl-sulfate sulfohydrolase (MNXR59230_i), EC 3.1.6.1
   H(+) + phenol + sulfate <=> aryl sulfate + H2O  (intracellular)
   Genes: MetaCyc_GHBY_3662_MONOMER or MetaCyc_GHBY_2700_MONOMER

736. MNXR61727_i, EC 3.2.1.8
   H2O + a (1→4)-β-D-xylan <=> xylotetraose  (intracellular)

737. MNXR61705_i, EC 3.2.1.37
   H2O + xylotetraose <=> beta-D-xylose  (intracellular)
   Genes: MetaCyc_GHBY_2495_MONOMER

738. MNXR22449_i, EC 2.7.1.175
   H(+) + alpha-maltose 1-phosphate + ADP <=> ATP + alpha-maltose  (intracellular)
   Genes: MetaCyc_GHBY_2993_MONOMER

739. MNXR63918_i, EC 3.1.2.-
   H2O + 3-trans,5-cis-tetradecadienoyl-CoA <=> H(+) + CoA + 3-trans,5-cis-tetradecadienoate  (intracellular)
   Genes: MetaCyc_GHBY_2205_MONOMER

740. N-(6-aminohexanoyl)-6-aminohexanoate amidohydrolase (MNXR587_i), EC 3.5.1.46
   H2O + N-(6-aminohexanoyl)-6-aminohexanoic acid zwitterion <=> 2 6-aminohexanoic acid zwitterion  (intracellular)
   Genes: MetaCyc_GHBY_3531_MONOMER

741. MNXR2316_i, EC 6.3.3.2
   (6R)-5,10-methenyltetrahydrofolate + ADP + phosphate <=> (6S)-5-formyltetrahydrofolate(2-) + ATP  (intracellular)
   Genes: MetaCyc_GHBY_4605_MONOMER

742. MNXR20567_i, EC 2.7.1.59
   H(+) + N-acetyl-D-glucosamine 6-phosphate + ADP <=> N-acetyl-beta-D-glucosamine + ATP  (intracellular)
   Genes: MetaCyc_GHBY_4640_MONOMER

743. MNXR63890_i, EC 3.2.1.52
   N-acetyl-beta-D-glucosamine + 1,6-anhydro-N-acetyl-beta-muramate <=> N-acetyl-β-D-glucosamine(anhydrous)-N-acetylmuramate + H2O  (intracellular)
   Genes: MetaCyc_GHBY_835_MONOMER

744. MNXR21943_i
   H2O + (9Z,12Z)-15,16-epoxyoctadeca-9,12-dienoate <=> (9Z,12Z)-15,16-dihydroxyoctadeca-9,12-dienoate  (intracellular)
   Genes: MetaCyc_GHBY_595_MONOMER or MetaCyc_GHBY_4373_MONOMER

745. MNXR19809_i, EC 3.2.1.99
   a (1->5)-α-L-arabinan oligosaccharide <=> an L-arabinan + H2O  (intracellular)

746. MNXR24434_i, EC 3.1.3.12
   trehalose-trans-methoxy-mono-mycolate + phosphate <=> 6-O-trans-methoxy-mycolyl-trehalose-6-phosphate + H2O  (intracellular)
   Genes: MetaCyc_GHBY_3376_MONOMER

747. MNXR61838_i, EC 5.99.1.3
   ATP + double-stranded DNA <=> a negatively supercoiled DNA + ADP + phosphate  (intracellular)
   Genes: MetaCyc_GHBY_14_MONOMER or MetaCyc_GHBY_15_MONOMER

748. MNXR20040_i, EC 5.99.1.2
   a negatively supercoiled DNA <=> a relaxed DNA  (intracellular)
   Genes: MetaCyc_GHBY_4993_MONOMER

749. MNXR24433_i, EC 3.1.3.12
   trehalose-cis-methoxy-mono-mycolate + phosphate <=> 6-O-cis-methoxy-mycolyl-trehalose-6-phosphate + H2O  (intracellular)
   Genes: MetaCyc_GHBY_3376_MONOMER

750. MNXR21944_i
   (12Z,15Z)-9,10-epoxyoctadeca-12,15-dienoate + H2O <=> (12Z,15Z)-9,10-dihydroxyoctadeca-12,15-dienoate  (intracellular)
   Genes: MetaCyc_GHBY_595_MONOMER or MetaCyc_GHBY_4373_MONOMER

751. MNXR24436_i, EC 3.1.3.12
   trehalose-trans-keto-mono-mycolate + phosphate <=> 6-O-trans-keto-mycolyl-trehalose-6-phosphate + H2O  (intracellular)
   Genes: MetaCyc_GHBY_3376_MONOMER

752. MNXR24432_i, EC 3.1.3.12
   alpha,alpha'-trehalose 6-mycolate + phosphate <=> 6-O-mycolyl-trehalose-6-phosphate + H2O  (intracellular)
   Genes: MetaCyc_GHBY_3376_MONOMER

753. MNXR21945_i
   H2O + (9Z,15Z)-12,13-epoxy-octadeca-9,15-dienoate <=> (9Z,15Z)-12,13-dihydroxyoctadeca-9,15-dienoate  (intracellular)
   Genes: MetaCyc_GHBY_595_MONOMER or MetaCyc_GHBY_4373_MONOMER

754. MNXR24435_i, EC 3.1.3.12
   trehalose-cis-keto-mono-mycolate + phosphate <=> 6-O-cis-keto-mycolyl-trehalose-6-phosphate + H2O  (intracellular)
   Genes: MetaCyc_GHBY_3376_MONOMER

755. MNXR24324_i, EC 3.1.13.1
   AMP + RNase II substrate with no poly-A tail <=> RNase II poly-A substrate mRNA  (intracellular)
   Genes: MetaCyc_GHBY_1612_MONOMER or MetaCyc_GHBY_3645_MONOMER or MetaCyc_GHBY_4305_MONOMER

756. MNXR22022_i, EC 3.1.1.1
   H2O + benzyl-6-hydroxy-2-cyclohexene-on-oyl <=> H(+) + benzyl alcohol + 6-hydroxy-2-cyclohexen-one-carboxylate  (intracellular)
   Genes: MetaCyc_GHBY_2317_MONOMER or MetaCyc_GHBY_2616_MONOMER

757. MNXR22021_i, EC 3.1.1.1
   H2O + salicyl-6-hydroxy-2-cyclohexene-on-oyl <=> H(+) + salicyl alcohol + 6-hydroxy-2-cyclohexen-one-carboxylate  (intracellular)
   Genes: MetaCyc_GHBY_2317_MONOMER or MetaCyc_GHBY_2616_MONOMER

758. MNXR5372_i, EC 2.7.1.17
   H(+) + D-xylulose 5-phosphate(2-) + ADP <=> ATP + D-xylulose  (intracellular)
   Genes: MetaCyc_GHBY_716_MONOMER or MetaCyc_GHBY_838_MONOMER

759. MNXR32942_i, EC 5.3.1.5
   aldehydo-D-xylose <=> D-xylulose  (intracellular)
   Genes: MetaCyc_GHBY_837_MONOMER

760. MNXR9339_i, EC 3.1.3.73
   H2O + adenosylcobalamin 5'-phosphate <=> adenosylcobalamin + phosphate  (intracellular)

761. MNXR62415_i, EC 3.2.1.52
   H2O + an N-acetyl-D-galactosalaminyl-[glycoprotein] <=> Polysaccharide + N-acetyl-beta-D-galactosamine  (intracellular)
   Genes: MetaCyc_GHBY_835_MONOMER

762. MNXR9193_i, EC 5.4.99.28
   a tRNA pseudouridine32 <=> a tRNA uridine32  (intracellular)
   Genes: MetaCyc_GHBY_4144_MONOMER

763. MNXR9197_i, EC 5.4.99.20
   a 23S rRNA pseudouridine2457 <=> a 23S rRNA uridine2457  (intracellular)
   Genes: MetaCyc_GHBY_4144_MONOMER

764. MNXR9199_i, EC 5.4.99.22
   a pseudouridine2605 in 23S rRNA <=> a 23S rRNA uridine2605  (intracellular)
   Genes: MetaCyc_GHBY_1770_MONOMER or MetaCyc_GHBY_4144_MONOMER

765. MNXR21745_i, EC 5.4.99.24
   a 23S rRNA pseudouridine955/2504/2580 <=> a 23S rRNA uridine955/2504/2580  (intracellular)
   Genes: MetaCyc_GHBY_4144_MONOMER

766. MNXR9198_i, EC 5.4.99.21
   a 23S rRNA pseudouridine2604 <=> a uridine2604 in 23S rRNA  (intracellular)
   Genes: MetaCyc_GHBY_4144_MONOMER

767. MNXR21744_i, EC 5.4.99.23
   a 23S rRNA pseudouridine1911/1915/1917 <=> a 23S rRNA uridine1911/1915/1917  (intracellular)
   Genes: MetaCyc_GHBY_4144_MONOMER

768. D-5-monosubstituted-hydantoin racemase (MNXR24014_i), EC 5.1.99.5
   a D-5-monosubstituted hydantoin <=> an L-5-monosubstituted hydantoin  (intracellular)
   Genes: MetaCyc_GHBY_4131_MONOMER

769. MNXR4586_i, EC 2.7.1.16, 2.7.1.47
   H(+) + D-ribulose 5-phosphate(2-) + ADP <=> ATP + D-ribulose  (intracellular)

770. MNXR63743_i
   L-5-benzyl-hydantoin <=> D-5-benzyl-hydantoin  (intracellular)
   Genes: MetaCyc_GHBY_4131_MONOMER

771. MNXR24256_i, EC 5.1.3.-, 5.1.3.n3
   beta-L-rhamnopyranose <=> alpha-L-rhamnopyranose  (intracellular)
   Genes: MetaCyc_GHBY_1085_MONOMER

772. MNXR62226_i, EC 4.1.2.25
   glycolaldehyde + 2-amino-6-(hydroxymethyl)-7,8-dihydropteridin-4-ol <=> 7,8-dihydromonapterin  (intracellular)
   Genes: MetaCyc_GHBY_4870_MONOMER

773. Nomega,Nomega'-dimethyl-L-arginine dimethylamidohydrolase (MNXR7023_i), EC 3.5.3.18
   H2O + N(omega),N(omega)-dimethyl-L-arginine <=> L-citrulline zwitterion + dimethylaminium  (intracellular)
   Genes: MetaCyc_GHBY_3218_MONOMER

774. MNXR20037_i, EC 5.3.3.14
   a cis-Δ3-decenoyl-[acp] <=> a trans-Δ2-decenoyl-[acp]  (intracellular)

775. RXN-14006
   S-methyl-5-thio-D-ribulose 1-phosphate(2-) <=> 1-methylthio-xylulose 5-phosphate: C6H11O7PS  (intracellular)

776. MNXR56429_i, EC 3.1.3.3
   H(+) + serine zwitterion + phosphate <=> H(+) + O-phosphonatooxyserine(2-) + H2O  (intracellular)
   Genes: MetaCyc_GHBY_3209_MONOMER

777. MNXR63859_i, EC 3.1.11.5
   double-stranded DNA <=> a 5'-phosphooligonucleotide  (intracellular)
   Genes: MetaCyc_GHBY_3193_MONOMER or MetaCyc_GHBY_3194_MONOMER or MetaCyc_GHBY_3195_MONOMER

778. MNXR20822_i, EC 2.3.1.-
   a (R)-3-hydroxycerotoyl-[acp] <=> a trans-hexacos-2-enoyl-[acp] + H2O  (intracellular)

779. MNXR37688_i, EC 6.2.1.26
   ADP + phosphate + 4-(2'-carboxyphenyl)-4-oxobutyryl-CoA <=> CoA + 2-succinatobenzoate + ATP  (intracellular)
   Genes: MetaCyc_GHBY_778_MONOMER

780. MNXR61873_i, EC 3.1.1.29
   H2O + N-substituted aminoacyl-tRNA <=> an N-substituted amino acid + polynucleotide  (intracellular)
   Genes: MetaCyc_GHBY_4517_MONOMER

781. L-Leucyl-tRNA:protein leucyltransferase (MNXR59540_i), EC 2.3.2.6
   Leu-tRNA(Leu) + protein polypeptide chain <=> L-leucyl-protein + polynucleotide  (intracellular)
   Genes: MetaCyc_GHBY_5188_MONOMER

782. MNXR63853_i
   polynucleotide <=> tRNA containing 5,6-dihydrouridine  (intracellular)
   Genes: MetaCyc_GHBY_3396_MONOMER

783. MNXR62606_i, EC 3.1.1.29
   H2O + Asn-tRNA(Asn) <=> 2 H(+) + L-asparagine zwitterion + tRNA(Asn)  (intracellular)
   Genes: MetaCyc_GHBY_4517_MONOMER

784. MNXR23827_i
   CDP-D-glucose(2-) <=> CDP-N-methyl-L-glucosamine  (intracellular)

785. MNXR63753_i
   H(+) + CDP + dihydrostreptomycin 6-phosphate(1+) <=> CDP-N-methyl-L-glucosamine + O-(1->4)-alpha-L-dihydrostreptosylstreptidine 6-phosphate zwitterion  (intracellular)

786. MNXR23829_i
   2 H(+) + streptomycin 6-phosphate(1+) <=> dihydrostreptomycin 6-phosphate(1+)  (intracellular)

787. MNXR20666_i, EC 3.1.3.48
   H2O + a protein-L-tyrosine phosphate <=> a [protein]-L-tyrosine + phosphate  (intracellular)
   Genes: MetaCyc_GHBY_300_MONOMER or MetaCyc_GHBY_4440_MONOMER

788. MNXR24139_i, EC 3.2.2.23
   an AP(apurinic or apyrimidinic) site created by glycosylic bond cleavage <=> a damaged DNA (purine or pyrimidine)  (intracellular)
   Genes: MetaCyc_GHBY_1626_MONOMER

789. MNXR62102_i, EC 2.5.1.17
   ATP + cob(I)yrinate a,c-diamide <=> adenosylcob(III)yrinate a,c-diamide + triphosphate(4-)  (intracellular)
   Genes: MetaCyc_GHBY_321_MONOMER or MetaCyc_GHBY_3025_MONOMER

790. MNXR61929_i, EC 4.1.99.3
   cyclobutadipyrimidine <=> DNA-Adjacent-Pyrimidines  (intracellular)
   Genes: MetaCyc_GHBY_2341_MONOMER

791. MNXR24544_i, EC 2.3.1.-
   a (R)-3-hydroxylignoceroyl-[acp] <=> a trans-tetracos-2-enoyl-[acp] + H2O  (intracellular)

792. MNXR24494_i, EC 2.3.1.-
   a (R)-3-hydroxyarachidoyl-[acp] <=> a trans-eicos-2-enoyl-[acp] + H2O  (intracellular)

793. MNXR20792_i
   (S)-4,5-dihydroxypentane-2,3-dione <=> (2S,4S)-2-methyl-2,4-dihydroxydihydrofuran-3-one  (intracellular)

794. MNXR20794_i
   H2O + (2S,4S)-2-methyl-2,4-dihydroxydihydrofuran-3-one <=> (2S,4S)-2-methyl-2,3,3,4-tetrahydroxytetrahydrofuran  (intracellular)

795. MNXR63002_i
   2-Hydroxy-2,4-pentadienoate <=> (3Z)-2-oxopent-3-enoate  (intracellular)

796. MNXR24096_i, EC 1.14.13.105
   H(+) + 3-isopropenyl-6-oxoheptanoate <=> 7-hydroxy-4-isopropenyl-7-methyloxepan-2-one  (intracellular)

797. MNXR62124_i
   (S)-4,5-dihydroxypentane-2,3-dione <=> (2R,4S)-2-methyl-2,4-dihydroxydihydrofuran-3-one  (intracellular)

798. MNXR62125_i
   H2O + (2R,4S)-2-methyl-2,4-dihydroxydihydrofuran-3-one <=> (2R,4S)-2-methyltetrahydrofuran-2,3,3,4-tetrol  (intracellular)

799. MNXR63184_i
   2-acylglycerol <=> a monoacylglycerol  (intracellular)

800. MNXR24206_i, EC 2.7.7.-
   an insertion sequence element IS30 <=> an insertion sequence IS30 with integrated transposon  (intracellular)
   Genes: MetaCyc_GHBY_104_MONOMER or MetaCyc_GHBY_162_MONOMER or MetaCyc_GHBY_163_MONOMER or MetaCyc_GHBY_164_MONOMER or MetaCyc_GHBY_165_MONOMER or MetaCyc_GHBY_340_MONOMER or MetaCyc_GHBY_919_MONOMER or MetaCyc_GHBY_1226_MONOMER or MetaCyc_GHBY_1416_MONOMER or MetaCyc_GHBY_1554_MONOMER or MetaCyc_GHBY_1629_MONOMER or MetaCyc_GHBY_1630_MONOMER or MetaCyc_GHBY_1793_MONOMER or MetaCyc_GHBY_1794_MONOMER or MetaCyc_GHBY_1795_MONOMER or MetaCyc_GHBY_1796_MONOMER or MetaCyc_GHBY_1888_MONOMER or MetaCyc_GHBY_1895_MONOMER or MetaCyc_GHBY_1896_MONOMER or MetaCyc_GHBY_1899_MONOMER or MetaCyc_GHBY_1902_MONOMER or MetaCyc_GHBY_1995_MONOMER or MetaCyc_GHBY_1998_MONOMER or MetaCyc_GHBY_2104_MONOMER or MetaCyc_GHBY_2276_MONOMER or MetaCyc_GHBY_2576_MONOMER or MetaCyc_GHBY_3196_MONOMER or MetaCyc_GHBY_3335_MONOMER or MetaCyc_GHBY_3362_MONOMER or MetaCyc_GHBY_3599_MONOMER or MetaCyc_GHBY_3613_MONOMER or MetaCyc_GHBY_3842_MONOMER or MetaCyc_GHBY_3843_MONOMER or MetaCyc_GHBY_3844_MONOMER or MetaCyc_GHBY_3845_MONOMER or MetaCyc_GHBY_3846_MONOMER or MetaCyc_GHBY_4047_MONOMER or MetaCyc_GHBY_4051_MONOMER or MetaCyc_GHBY_4052_MONOMER or MetaCyc_GHBY_4080_MONOMER or MetaCyc_GHBY_4301_MONOMER or MetaCyc_GHBY_4446_MONOMER or MetaCyc_GHBY_4447_MONOMER or MetaCyc_GHBY_4452_MONOMER or MetaCyc_GHBY_4612_MONOMER or MetaCyc_GHBY_4725_MONOMER or MetaCyc_GHBY_4938_MONOMER or MetaCyc_GHBY_4952_MONOMER or MetaCyc_GHBY_4957_MONOMER or MetaCyc_GHBY_5226_MONOMER or MetaCyc_GHBY_5227_MONOMER or MetaCyc_GHBY_5233_MONOMER or MetaCyc_GHBY_5234_MONOMER or MetaCyc_GHBY_5238_MONOMER or MetaCyc_GHBY_5239_MONOMER or MetaCyc_GHBY_5248_MONOMER

801. MNXR24194_i, EC 5.99.1.-
   a DNA segment <=> a DNA segment in reverse orientation  (intracellular)
   Genes: MetaCyc_GHBY_2133_MONOMER or MetaCyc_GHBY_3748_MONOMER or MetaCyc_GHBY_3754_MONOMER or MetaCyc_GHBY_3787_MONOMER or MetaCyc_GHBY_3836_MONOMER or MetaCyc_GHBY_5235_MONOMER or MetaCyc_GHBY_5236_MONOMER or MetaCyc_GHBY_5237_MONOMER

802. (S)-4-Hydroxymandelate racemase (MNXR15580_i), EC 5.1.2.2
   (S)-4-hydroxymandelate <=> (R)-4-hydroxymandelate  (intracellular)
   Genes: MetaCyc_GHBY_603_MONOMER

803. MNXR20334_i
   CoA + an apo aryl-carrier protein + APO-ENTB <=> ENTB-CPLX + a holo aryl-carrier protein + adenosine 3',5'-bisphosphate  (intracellular)
   Genes: MetaCyc_GHBY_2770_MONOMER

804. MNXR21150_i
   CoA + VC0771-MONOMER <=> CPLX-7944 + adenosine 3',5'-bisphosphate  (intracellular)
   Genes: MetaCyc_GHBY_2770_MONOMER

805. MNXR20621_i, EC 1.11.1.7
   2 H2O + 2 a phenoxyl radical of a phenolic donor <=> a phenolic donor + hydrogen peroxide  (intracellular)
   Genes: MetaCyc_GHBY_5192_MONOMER

806. MNXR2850_i, EC 5.3.1.12
   D-galacturonate <=> D-tagaturonate  (intracellular)
   Genes: MetaCyc_GHBY_573_MONOMER

807. MNXR21218_i, EC 1.11.2.-
   H2O + phenoxy radical VI <=> 2 H(+) + phenoxy radical VII + hydrogen peroxide  (intracellular)
   Genes: MetaCyc_GHBY_5192_MONOMER

808. RXN-14026
   CMP + H2O <=> cytidine + phosphate  (intracellular)

809. MNXR5448_i, EC 2.7.1.16
   H(+) + ADP + L-ribulose 5-phosphate(2-) <=> ATP + L-ribulose  (intracellular)
   Genes: MetaCyc_GHBY_1525_MONOMER

810. MNXR5440_i, EC 5.3.1.4
   L-ribulose <=> L-arabinopyranose  (intracellular)
   Genes: MetaCyc_GHBY_1526_MONOMER

811. MNXR21219_i, EC 1.11.2.-
   H2O + phenoxy radical VI <=> phenoxy radical VIII + hydrogen peroxide  (intracellular)
   Genes: MetaCyc_GHBY_5192_MONOMER

812. MNXR62122_i, EC 2.7.1.16
   H(+) + L-xylulose 5-phosphate(2-) + ADP <=> L(or D)-ribulose + ATP  (intracellular)
   Genes: MetaCyc_GHBY_1525_MONOMER

813. MNXR63871_i
   ADP + single-stranded DNA + phosphate <=> a supercoiled duplex DNA + ATP  (intracellular)
   Genes: MetaCyc_GHBY_1257_MONOMER or MetaCyc_GHBY_1302_MONOMER or MetaCyc_GHBY_1619_MONOMER or MetaCyc_GHBY_2256_MONOMER or MetaCyc_GHBY_3181_MONOMER or MetaCyc_GHBY_3203_MONOMER or MetaCyc_GHBY_3204_MONOMER or MetaCyc_GHBY_3526_MONOMER or MetaCyc_GHBY_3606_MONOMER or MetaCyc_GHBY_4667_MONOMER or MetaCyc_GHBY_4718_MONOMER or MetaCyc_GHBY_5078_MONOMER or MetaCyc_GHBY_5160_MONOMER

814. MNXR10991_i, EC 3.5.2.2
   H(+) + N-carbamoylglycine <=> hydantoin + H2O  (intracellular)
   Genes: MetaCyc_GHBY_3540_MONOMER

815. MNXR20028_i, EC 4.2.99.18
   a 3'-terminal unsaturated sugar + a 5'-phosphopolynucleotide <=> a DNA containing abasic site  (intracellular)
   Genes: MetaCyc_GHBY_5028_MONOMER

816. MNXR19297_i, EC 1.5.99.9
   H(+) + an oxidized factor F420 + 5,10-methylenetetrahydromethanopterin(3-) <=> a reduced cofactor F420 + 5,10-(methanylylidene)tetrahydromethanopterin(2-)  (intracellular)

817. MNXR63919_i
   3-trans,5-cis-tetradecadienoyl-CoA <=> 2-trans,5-cis-tetradecadienoyl-CoA  (intracellular)

818. MNXR24269_i
   H2O + 2-trans,5-cis-tetradecadienoyl-CoA <=> 3-hydroxy-5-cis-tetradecenoyl-CoA  (intracellular)

819. MNXR19906_i, EC 3.4.21.88
   cleaved repressor LexA <=> repressor LexA  (intracellular)
   Genes: MetaCyc_GHBY_2153_MONOMER

820. MNXR63995_i
   actinorhodin intermediate <=> 2 Dihydrokalafungin  (intracellular)

821. MNXR49662_i, EC 3.2.1.4
   cellodextrin <=> cellulose + H2O  (intracellular)
   Genes: MetaCyc_GHBY_209_MONOMER or MetaCyc_GHBY_566_MONOMER or MetaCyc_GHBY_666_MONOMER or MetaCyc_GHBY_667_MONOMER or MetaCyc_GHBY_709_MONOMER or MetaCyc_GHBY_889_MONOMER or MetaCyc_GHBY_891_MONOMER or MetaCyc_GHBY_2174_MONOMER or MetaCyc_GHBY_2175_MONOMER or MetaCyc_GHBY_4932_MONOMER

822. MNXR63993_i, EC 2.3.1.-
   octaketide <=> a (1'-hydroxy-3',5'-dioxo-2'-(3''-oxobutanoyl)cyclohexyl)-3,5-dioxohexanethioate-[PKS-acp]  (intracellular)

823. MNXR63873_i, EC 2.7.7.-
   single-stranded DNA <=> a short RNA Segment  (intracellular)
   Genes: MetaCyc_GHBY_3383_MONOMER

824. MNXR19655_i, EC 3.1.22.4
   DNA combined with exogenous DNA to form a recombinational junction <=> resolution of recombinational junction formation of two intact strands  (intracellular)
   Genes: MetaCyc_GHBY_2672_MONOMER or MetaCyc_GHBY_2863_MONOMER

825. MNXR19648_i, EC 3.1.21.2
   an AP(apurinic or apyrimidinic) site created by glycosylic bond cleavage <=> AP site removed from DNA  (intracellular)
   Genes: MetaCyc_GHBY_5344_MONOMER

826. BIOMASS_REACTION
   glycine + L-tyrosine zwitterion + L-aspartate(1-) + L-lysinium(1+) + L-threonine zwitterion + L-isoleucine zwitterion + L-leucine zwitterion + L-valine zwitterion + L-argininium(1+) + L-asparagine zwitterion + glutamate(1-) + L-glutamine zwitterion + L-proline + L-histidine zwitterion + L-alanine zwitterion + L-serine + L-cysteine zwitterion + L-methionine zwitterion + L-phenylalanine + L-tryptophan zwitterion + AMP + GMP(3-) + CMP + UMP(2-) + dAMP + dGMP(2-) + dCMP(2-) + dTMP + glycogen + ATP => ADP + phosphate + biomass  (biomass)

827. ATP:protein phosphotransferase (MNXR59119_i), EC 2.7.1.13, 2.7.11.1, 2.7.11.10, 2.7.11.11, 2.7.11.12, 2.7.11.13, 2.7.11.17, 2.7.11.21, 2.7.11.22, 2.7.11.24, 2.7.11.25, 2.7.11.30, 2.7.11.8, 2.7.11.9, 2.7.12.1, 2.7.12.2
   ATP + protein polypeptide chain <=> a phosphoprotein + ADP  (intracellular)
   Genes: MetaCyc_GHBY_435_MONOMER or MetaCyc_GHBY_596_MONOMER or MetaCyc_GHBY_706_MONOMER or MetaCyc_GHBY_3481_MONOMER or MetaCyc_GHBY_12_MONOMER or MetaCyc_GHBY_385_MONOMER or MetaCyc_GHBY_1140_MONOMER or MetaCyc_GHBY_1420_MONOMER or MetaCyc_GHBY_3227_MONOMER or MetaCyc_GHBY_3933_MONOMER or MetaCyc_GHBY_4184_MONOMER or MetaCyc_GHBY_5320_MONOMER

828. Phosphoprotein phosphohydrolase (MNXR59120_i), EC 3.1.3.16
   H2O + a phosphoprotein <=> protein polypeptide chain + phosphate  (intracellular)
   Genes: MetaCyc_GHBY_3228_MONOMER or MetaCyc_GHBY_3402_MONOMER or MetaCyc_GHBY_5317_MONOMER

829. MNXR19827_i, EC 3.4.11.-, 3.4.11.2, 3.4.21.-
   polypeptide <=> 2 polypeptide  (intracellular)
   Genes: MetaCyc_GHBY_3707_MONOMER or MetaCyc_GHBY_4372_MONOMER

830. MNXR63593_i, EC 1.11.1.7
   hydrogen peroxide + 2 Betanidin <=> betanidin quinone + 2 H2O + Betanidin  (intracellular)
   Genes: MetaCyc_GHBY_5192_MONOMER